One subsystem of AGORA 1.03 Bacteroides ureolyticus DSM 20703, a genome-scale metabolic model of Bacteroides ureolyticus DSM 20703: 3 reactions and 2 genes.

- 5-amino-1-(5-phospho-D-ribosyl)imidazole-4-carboxylate + H+ → 5-amino-1-(5-phospho-D-ribosyl)imidazole + CO2 in the cytosol. 5aizc decarboxylase, encoded by (unknown gene and g.29563.CDS.1658) or g.29563.CDS.1658.
- H2O + IMP → Inosine + phosphate in the cytosol. 5-Nucleotidase (IMP) (EC 3.1.3.5, 3.1.3.99), no gene assigned.
- H2O + Ureidoglycine ⇌ Ammonium + (-)-Ureidoglycolate in the cytosol. Ureidoglycine aminohydrolase, encoded by g.29563.CDS.1672.

Genes: g.29563.CDS.1658, g.29563.CDS.1672

Subsystem: Purine catabolism